Lactobacillus plantarum strain ZS2058 (Tjmoutinho/Lactobacillus): Steroid biosynthesis
Organism: Lactiplantibacillus plantarum
3 reactions and 1 gene.
The model file names no subsystems; reactions are grouped by the subsystem or pathway that their identifiers have in BiGG, VMH, KEGG or MetaCyc, so a group may be only a fragment of its pathway.

- S-Adenosyl-L-methionine + Cycloartenol ⇌ S-Adenosyl-homocysteine + H+ + 24-Methylenecycloartanol in the cytosol. rxn07312 (EC 2.1.1.41), encoded by 1590_._153_._peg_._845.
- S-Adenosyl-L-methionine + Zymosterol ⇌ S-Adenosyl-homocysteine + H+ + Fecosterol in the cytosol. S-Adenosyl-L-methionine:zymosterol C-methyltransferase (EC 2.1.1.41), encoded by 1590_._153_._peg_._845.
- Lanosterol → Squalene 2,3-oxide in the cytosol. (S)-2,3-Epoxysqualene mutase (cyclizing, lanosterol-forming) (EC 5.4.99.7), no gene assigned.